Lactobacillus fermentum Lf1 (Tjmoutinho/Lactobacillus), a genome-scale metabolic model of Limosilactobacillus fermentum Lf1: subsystems with one or two reactions
The model file names no subsystems; reactions are grouped by the subsystem or pathway that their identifiers have in BiGG, VMH, KEGG or MetaCyc, so a group may be only a fragment of its pathway.

Benzoate degradation
- NADP + (S)-3-Hydroxybutyryl-CoA <=> NADPH + H+ + Acetoacetyl-CoA in the cytosol. (S)-3-Hydroxybutanoyl-CoA:NADP+ oxidoreductase (EC 1.1.1.157), encoded by 1318629_._3_._peg_._912 or 1318629_._3_._peg_._912.
- H+ + 4-Carboxymuconolactone => CO2 + 3-oxoadipate-enol-lactone in the cytosol. 4-Carboxymuconolactone carboxy-lyase (EC 4.1.1.44), encoded by 1318629_._3_._peg_._1051.

Limonene and pinene degradation
- H2O + NAD + trans-2-Methyl-5-isopropylhexa-2,5-dienal <=> NADH + 2 H+ + trans-2-Methyl-5-isopropylhexa-2,5-dienoic acid in the cytosol. trans-2-Methyl-5-isopropylhexa-2,5-dienal dehydrogenase (EC 1.2.1.-), encoded by 1318629_._3_._peg_._783.
- H2O + NAD + cis-2-Methyl-5-isopropylhexa-2,5-dienal <=> NADH + 2 H+ + cis-2-Methyl-5-isopropylhexa-2,5-dienoic acid in the cytosol. cis-2-Methyl-5-isopropylhexa-2,5-dienal dehydrogenase (EC 1.2.1.-), encoded by 1318629_._3_._peg_._783.

Citrate cycle (TCA cycle)
- NADP + Isocitrate <=> NADPH + H+ + Oxalosuccinate in the cytosol. Isocitrate:NADP+ oxidoreductase (decarboxylating) (EC 1.1.1.42), encoded by 1318629_._3_._peg_._868.
- H+ + Oxalosuccinate => CO2 + 2-Oxoglutarate in the cytosol. oxalosuccinate carboxy-lyase (2-oxoglutarate-forming) (EC 1.1.1.42, 4.1.1.-), encoded by 1318629_._3_._peg_._868.

S-adenosyl-L-methionine cycle I
- S-Ribosylhomocysteine => Homocysteine + 4-5-dihydroxy-2-3-pentanedione in the cytosol. S-ribosylhomocysteine lyase (EC 4.4.1.21), encoded by 1318629_._3_._peg_._1498.

Methane metabolism
- ATP + D-fructose-6-phosphate <=> ADP + H+ + D-fructose-1,6-bisphosphate in the cytosol. ATP:D-fructose-6-phosphate 1-phosphotransferase (EC 2.7.1.11), encoded by 1318629_._3_._peg_._1245 or 1318629_._3_._peg_._1440.

superpathway of purines degradation in plants
- H2O + H+ + Guanosine <=> NH3 + Xanthosine in the cytosol. Guanosine aminohydrolase (EC 3.5.4.15), encoded by 1318629_._3_._peg_._694.

homospermidine biosynthesis
- Putrescine + Spermidine <=> 1,3-Propanediamine + Homospermidine in the cytosol. Spermidine:putrescine 4-aminobutyltransferase (propane-1,3-diamine-forming) (EC 2.5.1.44, 2.5.1.45), encoded by 1318629_._3_._peg_._741.

(aminomethyl)phosphonate degradation
- H2O + PPi => 2 Phosphate + H+ in the cytosol. diphosphate phosphohydrolase (EC 3.6.1.1), encoded by 1318629_._3_._peg_._829.

Tropane, piperidine and pyridine alkaloid biosynthesis
- 2 Putrescine <=> NH3 + Homospermidine in the cytosol. Putrescine:putrescine 4-aminobutyltransferase (ammonia-forming) (EC 2.5.1.44), encoded by 1318629_._3_._peg_._741.

Phosphonate and phosphinate metabolism
- CTP + Ciliatine <=> PPi + H+ + CMPciliatine in the cytosol. CTP:ethanolamine-phosphate cytidylyltransferase (EC 2.7.7.14), encoded by 1318629_._3_._peg_._1203.

Ascorbate and aldarate metabolism
- D-Mucic acid => H2O + 5-Dehydro-4-deoxy-D-glucarate in the cytosol. galactarate hydro-lyase (5-dehydro-4-deoxy-D-glucarate-forming) (EC 4.2.1.42), encoded by 1318629_._3_._peg_._1303.
- Phosphate + H+ + GDP-L-galactose <=> GDP + L-Galactose 1-phosphate in the cytosol. rxn07493 (EC 2.7.7.-, 2.7.7.69), encoded by 1318629_._3_._peg_._808.

2-deoxy-D-glucose 6-phosphate degradation
- NAD + 2-Deoxy-D-gluconate <=> NADH + H+ + 3-Dehydro-2-deoxy-D-gluconate in the cytosol. 2-deoxy-D-gluconate 3-dehydrogenase (EC 1.1.1.125), encoded by 1318629_._3_._peg_._1674.

Inositol phosphate metabolism
- H2O + Inositol 1-phosphate => Phosphate + L-Inositol in the cytosol. 1D-myo-Inositol 1-phosphate phosphohydrolase (EC 3.1.3.25), encoded by 1318629_._3_._peg_._576.
- H2O + Inositol 4-phosphate => Phosphate + L-Inositol in the cytosol. 1D-myo-Inositol 4-phosphate phosphohydrolase (EC 3.1.3.25), encoded by 1318629_._3_._peg_._576.

pyruvate fermentation to opines
- H2O + NAD + beta-Alanopine <=> NADH + Pyruvate + H+ + beta-Alanine in the cytosol. N-(D-1-carboxyethyl)-beta-alanine:NAD+ oxidoreductase (beta-alanine-forming) (EC 1.5.1.26), encoded by 1318629_._3_._peg_._811.

L-proline biosynthesis II (from arginine)
- H2O + 2 H+ + Citrulline <=> CO2 + NH3 + Ornithine in the cytosol. L-Citrulline N5-carbamoyldihydrolase (EC 3.5.1.20), encoded by 1318629_._3_._peg_._871.

Steroid biosynthesis
- S-Adenosyl-L-methionine + Cycloartenol <=> S-Adenosyl-homocysteine + H+ + 24-Methylenecycloartanol in the cytosol. rxn07312 (EC 2.1.1.41), encoded by 1318629_._3_._peg_._810.
- S-Adenosyl-L-methionine + Zymosterol <=> S-Adenosyl-homocysteine + H+ + Fecosterol in the cytosol. S-Adenosyl-L-methionine:zymosterol C-methyltransferase (EC 2.1.1.41), encoded by 1318629_._3_._peg_._810.

fructan biosynthesis
- 2 Sucrose <=> D-Glucose + 1F-beta-D-Fructosylsucrose in the cytosol. sucrose:sucrose 1'-beta-D-fructosyltransferase (EC 2.4.1.99), encoded by 1318629_._3_._peg_._1293 or 1318629_._3_._peg_._240.

glycerol degradation I
- Glycerol [cytosol] <=> Glycerol [extracellular]. glycerol transport in/out via diffusion reversible, encoded by 1318629_._3_._peg_._1638.

citrate lyase activation
- ATP + Dephospho-CoA <=> Adenine + 2'-(5''-triphosphoribosyl)-3'-dephospho-CoA in the cytosol. ATP:3'-dephospho-CoA 5-triphosphoribosyltransferase (EC 2.4.2.52, 2.7.8.25), encoded by 1318629_._3_._peg_._429.

Clavulanic acid biosynthesis
- L-Arginine + Glyceraldehyde3-phosphate <=> Phosphate + H+ + L-N2-(2-Carboxyethyl)arginine in the cytosol. rxn03762 (EC 2.5.1.66), encoded by 1318629_._3_._peg_._197 or 1318629_._3_._peg_._442.

Aminobenzoate degradation
- H2O + Benzamide => NH3 + Benzoate in the cytosol. Acylamide aminohydrolase (EC 3.5.1.4), encoded by 1318629_._3_._peg_._337.

acetyl-CoA fermentation to butanoate II
- NADP + 3-Hydroxybutanoyl-CoA <=> NADPH + 2 H+ + Acetoacetyl-CoA in the cytosol. (S)-3-Hydroxybutanoyl-CoA:NADP+ oxidoreductase (EC 1.1.1.157, 1.1.1.36), encoded by 1318629_._3_._peg_._912.

Synthesis and degradation of ketone bodies
- H2O + Acetyl-CoA + Acetoacetyl-CoA => CoA + H+ + HMG-CoA in the cytosol. acetyl-CoA:acetoacetyl-CoA C-acetyltransferase (thioester-hydrolysing, carboxymethyl-forming) (EC 2.3.3.10, 4.1.3.5), encoded by 1318629_._3_._peg_._641.

1,3-propanediol biosynthesis (engineered)
- D-Glucose [extracellular] + H+ [extracellular] <=> D-Glucose [cytosol] + H+ [cytosol]. D-glucose transport in via proton symport, encoded by 1318629_._3_._peg_._1645.

Ether lipid metabolism
- CMP + 2 H+ + Plasmenylethanolamine <=> CDPethanolamine + 1-Alkenyl-2-acylglycerol in the cytosol. rxn07261 (EC 2.7.8.1), encoded by 1318629_._3_._peg_._547.
- CDPethanolamine + 1-Alkyl-2-acylglycerol <=> CMP + 2 H+ + 1-Alkyl-2-acylglycerophosphoethanolamine in the cytosol. CDPethanolamine:1-alkyl-2-acylglycerol ethanolaminephosphotransferase (EC 2.7.8.1), encoded by 1318629_._3_._peg_._547.

Lipoic acid metabolism
- ATP + Lipoate <=> PPi + Lipoyl-AMP in the cytosol. ATP:lipoate adenylyltransferase (EC 2.7.7.63), encoded by 1318629_._3_._peg_._1046 or 1318629_._3_._peg_._1618 or 1318629_._3_._peg_._754.

succinoglycan biosynthesis
- UDP-galactose + Undecaprenylphosphate <=> UMP + alpha-D-Galactosyl-diphosphoundecaprenol in the cytosol. UDP galactose:undecaprenyl-phosphate galactose phosphotransferase (EC 2.7.8.6), encoded by 1318629_._3_._peg_._1317.

Polycyclic aromatic hydrocarbon degradation
- H2O + NAD + 1-Hydroxy-2-naphthaldehyde <=> NADH + 2 H+ + 1-Hydroxy-2-naphthoate in the cytosol. rxn03921 (EC 1.2.1.-), encoded by 1318629_._3_._peg_._783.
- H2O + NAD + o-Formylbenzoic acid <=> NADH + 2 H+ + Phthalate in the cytosol. 2-formylbenzoate:NAD+ oxidoreductase (EC 1.2.1.78), encoded by 1318629_._3_._peg_._783.

Lysine degradation
- 2-Oxo-6-aminocaproate => H2O + H+ + delta1-Piperideine-2-carboxylate in the cytosol. 6-Amino-2-oxohexanoate cyclation, no gene assigned.
- H2O + NADP + Lysopine <=> NADPH + Pyruvate + L-Lysine + H+ in the cytosol. N2-(D-1-carboxylethyl)-L-lysine:NADP+ oxidoreductase (L-lysine-forming) (EC 1.5.1.16), encoded by 1318629_._3_._peg_._1296.

Chloroalkane and chloroalkene degradation
- NAD + trans-3-Chloro-2-propene-1-ol <=> NADH + H+ + 3-Chloroallyl aldehyde in the cytosol. trans-3-Chloro-2-propene-1-ol:NAD+ oxidoreductase (EC 1.1.1.1), encoded by 1318629_._3_._peg_._1428 or 1318629_._3_._peg_._1477 or 1318629_._3_._peg_._164 or 1318629_._3_._peg_._272 or 1318629_._3_._peg_._746.
- NAD + cis-3-Chloro-2-propene-1-ol <=> NADH + H+ + cis-3-Chloroallyl aldehyde in the cytosol. cis-3-Chloro-2-propene-1-ol:NAD+ oxidoreductase (EC 1.1.1.1), encoded by 1318629_._3_._peg_._1428 or 1318629_._3_._peg_._1477 or 1318629_._3_._peg_._164 or 1318629_._3_._peg_._272 or 1318629_._3_._peg_._746.

rubber biosynthesis
- Isopentenyldiphosphate + Farnesyldiphosphate => PPi + H+ + trans,trans,cis-Geranylgeranyl diphosphate in the cytosol. Farnesyl diphosphate:Isopentenyl diphosphate farnesyl cistransferase (EC 2.5.1.-), encoded by 1318629_._3_._peg_._652.

beta-Alanine metabolism
- beta-Alanyl-CoA <=> NH3 + Acrylyl-CoA in the cytosol. beta-alanyl-CoA ammonia-lyase (acryloyl-CoA-forming) (EC 4.3.1.6), encoded by 1318629_._3_._peg_._1522.

Nitrogen metabolism
- H2O + NADP + Nitrite <=> NADPH + H+ + Nitrate in the cytosol. nitrite:NADP+ oxidoreductase (EC 1.7.1.2, 1.7.1.3), encoded by 1318629_._3_._peg_._45 or 1318629_._3_._peg_._46.

sophoraflavanone G biosynthesis
- DMAPP + Leachianone G <=> PPi + H+ + Sophoraflavanone G in the cytosol. dimethylallyl-diphosphate:leachianone-G 2''-dimethylallyltransferase (EC 2.5.1.71), encoded by 1318629_._3_._peg_._1174.

heterolactic fermentation
- NAD + 6-Phospho-D-gluconate <=> NADH + CO2 + D-Ribulose5-phosphate in the cytosol. rxn11040 (EC 1.1.1.343, 1.1.1.44), encoded by 1318629_._3_._peg_._1671.

ATP biosynthesis
- ADP [cytosol] + Phosphate [cytosol] + 4 H+ [extracellular] <=> H2O [cytosol] + ATP [cytosol] + 3 H+ [cytosol]. F(1)-ATPase (EC 3.6.3.14, 7.1.2.2), encoded by 1318629_._3_._peg_._436 and 1318629_._3_._peg_._437 and 1318629_._3_._peg_._438 and 1318629_._3_._peg_._439 and 1318629_._3_._peg_._440.

Carbon fixation in photosynthetic organisms
- Phosphate + D-fructose-6-phosphate => H2O + Acetylphosphate + D-Erythrose4-phosphate in the cytosol. D-fructose-6-phosphate D-erythrose-4-phosphate-lyase (adding phosphate; acetyl-phosphate-forming) (EC 4.1.2.22), encoded by 1318629_._3_._peg_._1657.
- D-fructose-6-phosphate + Glyceraldehyde3-phosphate <=> D-Xylulose5-phosphate + D-Erythrose4-phosphate in the cytosol. D-Fructose 6-phosphate:D-glyceraldehyde-3-phosphate glycolaldehyde transferase (EC 2.2.1.1), encoded by 1318629_._3_._peg_._1629 or 1318629_._3_._peg_._1634.

D-Alanine metabolism
- L-Alanine <=> D-Alanine in the cytosol. alanine racemase (EC 5.1.1.1), encoded by 1318629_._3_._peg_._208 or 1318629_._3_._peg_._238.
- ATP + 2 D-Alanine => ADP + Phosphate + H+ + Ala-Ala in the cytosol. D-AlanineD-Alanine ligase (ADP-forming) (EC 6.3.2.4), no gene assigned.

Lipopolysaccharide biosynthesis
- CTP + KDO => PPi + H+ + CMP-KDO in the cytosol. CTP:3-deoxy-D-manno-octulosonate cytidylyltransferase (EC 2.7.7.38), encoded by 1318629_._3_._peg_._653.

superpathway of methylglyoxal degradation
- D-Lactate + Ubiquinone-8 => Pyruvate + Ubiquinol-8 in the cytosol. D-lactate dehydrogenase (EC 1.1.-.-, 1.1.2.4, 1.1.5.-), encoded by 1318629_._3_._peg_._1010 or 1318629_._3_._peg_._1682 or 1318629_._3_._peg_._32 or 1318629_._3_._peg_._608.

aerobic respiration I (cytochrome c)
- NADH + H+ + Ubiquinone-8 => NAD + Ubiquinol-8 in the cytosol. dihydronicotinamide adenine dinucleotide-coenzyme Q reductase (EC 1.6.5.2, 1.6.5.3, 1.6.5.9), encoded by 1318629_._3_._peg_._993.

dibenzothiophene desulfurization
- H2O + 2'-Hydroxybiphenyl-2-sulfinate <=> Sulfite + 2-Biphenylol in the cytosol. 2'-hydroxybiphenyl-2-sulfinate sulfohydrolase (EC 3.13.1.3), encoded by 1318629_._3_._peg_._674.

Toluene degradation
- NAD + (Hydroxymethylphenyl)succinyl-CoA <=> NADH + H+ + Benzoylsuccinyl-CoA in the cytosol. (3S)-3-Hydroxyacyl-CoA:NAD+ oxidoreductase (EC 1.1.1.35), encoded by 1318629_._3_._peg_._912.

Carotenoid biosynthesis
- Violaxanthin <=> Neoxanthin in the cytosol. violaxanthin-neoxanthin isomerase (epoxide-opening) (EC 5.3.99.9), encoded by 1318629_._3_._peg_._121 or 1318629_._3_._peg_._247 or 1318629_._3_._peg_._699.
- 9'-cis-Neoxanthin <=> 9-cis-Violaxanthin in the cytosol. violaxanthin-neoxanthin isomerase (epoxide-opening) (EC 5.3.99.9), encoded by 1318629_._3_._peg_._121 or 1318629_._3_._peg_._247 or 1318629_._3_._peg_._699.

Cyanoamino acid metabolism
- (Z)-Phenylacetaldehyde oxime <=> H2O + Benzyl cyanide in the cytosol. (Z)-phenylacetaldehyde-oxime hydro-lyase (EC 4.99.1.7), encoded by 1318629_._3_._peg_._208.

Metabolism of xenobiotics by cytochrome P450
- NADH + H+ + Chloral hydrate <=> H2O + NAD + Trichloroethanol in the cytosol. Trichloroethanol:NAD+ oxidoreductase (EC 1.1.1.1), encoded by 1318629_._3_._peg_._1428 or 1318629_._3_._peg_._1477 or 1318629_._3_._peg_._164 or 1318629_._3_._peg_._272 or 1318629_._3_._peg_._746.

Glycosphingolipid biosynthesis - ganglio series
- CMP-N-acetylneuraminate + GM3 <=> CMP + H+ + GD3 in the cytosol. CMP-N-acetylneuraminate:alpha-N-acetylneuraminyl-2,3-beta-D-galactoside alpha-2,8-N-acetylneuraminyltransferase (EC 2.4.99.8), encoded by 1318629_._3_._peg_._1158.

L-methionine salvage from L-homocysteine
- Homocysteine + S-Methyl-L-methionine <=> 2 L-Methionine + H+ in the cytosol. S-methylmethionine homocysteine transmethylase (EC 2.1.1.10), encoded by 1318629_._3_._peg_._751.

Zeatin biosynthesis
- ATP + DMAPP <=> PPi + H+ + Isopentenyl-ATP in the cytosol. 2-Isopentenyl-diphosphate:ATP delta2-isopentenyltransferase (EC 2.5.1.-, 2.5.1.112), encoded by 1318629_._3_._peg_._1236.
- ADP + DMAPP <=> PPi + H+ + Isopentenyl-ADP in the cytosol. 2-Isopentenyl-diphosphate:ADP delta2-isopentenyltransferase (EC 2.5.1.-, 2.5.1.112), encoded by 1318629_._3_._peg_._1236.

L-lysine biosynthesis V
- NADPH + H+ + N2-Acetyl-L-aminoadipyl-delta-phosphate => NADP + Phosphate + N2-Acetyl-L-aminoadipate semialdehyde in the cytosol. rxn04658 (EC 1.2.1.-), encoded by 1318629_._3_._peg_._783.

Sesquiterpenoid and triterpenoid biosynthesis
- Farnesyldiphosphate <=> PPi + H+ + alpha-Farnesene in the cytosol. (2E,6E)-farnesyl-diphosphate lyase [(3E,6E)-alpha-farnesene-forming] (EC 4.2.3.46), encoded by 1318629_._3_._peg_._1016.

Drug metabolism - other enzymes
- PRPP + 5-FU <=> PPi + 5-Fluorouridine monophosphate in the cytosol. 5-fluorouridine monophosphate:diphosphate phospho-alpha-D-ribosyl-transferase (EC 2.4.2.10), encoded by 1318629_._3_._peg_._114.
- H2O + H+ + 5'-Deoxy-5-fluorocytidine <=> NH3 + Doxifluridine in the cytosol. 5'-deoxy-5-fluorocytidine aminohydrolase (EC 3.5.4.5), encoded by 1318629_._3_._peg_._1161.

Styrene degradation
- H2O + Acrylamide => NH3 + Acrylate in the cytosol. AMID5 (EC 3.5.1.4), encoded by 1318629_._3_._peg_._337.

C5-Branched dibasic acid metabolism
- CO2 + 2-Oxobutyrate <=> H+ + Methyloxaloacetate in the cytosol. methyloxaloacetate carboxy-lyase (2-oxobutanoate-forming) (EC 4.1.1.3), encoded by 1318629_._3_._peg_._1097.

Tyrosine metabolism
- NAD + 3,4-Dihydroxyphenylethyleneglycol <=> NADH + H+ + 3,4-Dihydroxymandelaldehyde in the cytosol. 3,4-Dihydroxyphenylethyleneglycol:NAD+ oxidoreductase (EC 1.1.1.1), encoded by 1318629_._3_._peg_._1428 or 1318629_._3_._peg_._1477 or 1318629_._3_._peg_._164 or 1318629_._3_._peg_._272 or 1318629_._3_._peg_._746.

sedoheptulose bisphosphate bypass
- ATP + Sedoheptulose7-phosphate <=> ADP + H+ + Sedoheptulose 1,7-bisphosphate in the cytosol. ATP:Sedoheptulose 7-phosphate 1-phosphotransferase (EC 2.7.1.11), encoded by 1318629_._3_._peg_._1245 or 1318629_._3_._peg_._1440.

Polyketide sugar unit biosynthesis
- dTDP-4-amino-4,6-dideoxy-D-glucose <=> NH3 + dTDP-3-oxo-4,6-dideoxy-D-glucose in the cytosol. dTDP-4-amino-4,6-dideoxy-D-glucose ammonia-lyase(dTDP-3-oxo-4,6-dideoxy-D-glucose-forming) (EC 4.3.1.-), encoded by 1318629_._3_._peg_._856.

pentose phosphate pathway (oxidative branch) I
- NADP + D-glucose-6-phosphate <=> NADPH + H+ + 6-phospho-D-glucono-1-5-lactone in the cytosol. D-glucose-6-phosphate:NADP+ 1-oxidoreductase (EC 1.1.1.363, 1.1.1.49), encoded by 1318629_._3_._peg_._1670.

2'-deoxymugineic acid phytosiderophore biosynthesis
- 3 S-Adenosyl-L-methionine <=> 4 H+ + 3 5-Methylthioadenosine + Nicotianamine in the cytosol. S-adenosyl-L-methionine:S-adenosyl-L-methionine 3-amino-3-carboxypropyltransferase (EC 2.5.1.43), encoded by 1318629_._3_._peg_._344.

L-leucine degradation I
- NAD + CoA + 4MOP => NADH + CO2 + Isovaleryl-CoA in the cytosol. 4-methyl-2-oxopentanoate:NAD+ oxidoreductase (CoA-mehtylpropanoylating) (EC 1.2.1.25), no gene assigned.

poly(ribitol phosphate) wall teichoic acid biosynthesis I (B. subtilis)
- UDP-N-acetyl-D-mannosamine + Undecaprenyl diphospho N-acetyl-glucosamine => UDP + N-Acetyl-beta-D-mannosaminyl-1,4-N-acetyl-D- glucosaminyldiphosphoundecaprenol in the cytosol. UDP-N-acetyl-D-mannosamine:N-acetyl-beta-D-glucosaminyldiphosphoundecaprenol beta-1,4-N-acetylmannosaminyltransferase (EC 2.4.1.187), no gene assigned.

Sulfur metabolism
- 3 NADPH + 3 H+ + Sulfite => 3 H2O + 3 NADP + H2S in the cytosol. hydrogen-sulfide:NADP+ oxidoreductase (EC 1.8.1.2, 1.8.2.2), no gene assigned.

L-isoleucine degradation I
- NAD + CoA + 3MOP => NADH + CO2 + 2-Methylbutyryl-CoA in the cytosol. (S)-3-methyl-2-oxopentanoate:NAD+ 2-oxidoreductase (CoA-methylbutanoylating) (EC 1.2.1.-, 1.2.1.25), no gene assigned.

enterobacterial common antigen biosynthesis
- UDP-N-acetylglucosamine + Undecaprenylphosphate => UMP + Undecaprenyl diphospho N-acetyl-glucosamine in the cytosol. UDP-N-acetyl-D-glucosamine:undecaprenyl-phosphate N-acetyl-D-glucosamine phosphotransferase (EC 2.7.8.33), no gene assigned.